One subsystem of Path2Models BMID000000140716, a genome-scale metabolic model of Synechocystis sp. PCC 6803 substr. PCC-N: 11 reactions and 13 genes.
The model assigns no subsystems; reactions are grouped by the KEGG pathway of their KEGG reaction, so a group may be only a fragment of its pathway. Arrows are two-way because the pipeline did not curate directions.

1. Acetyl-CoA:acetyl-CoA C-acetyltransferase, EC 2.3.1.16, 2.3.1.9
   CoA + acetoacetyl-CoA(4-) <=> 2 acetyl-CoA(4-)  (intracellular)
   Genes: SYNPCCN_1305

2. Acetyl-CoA:carbon-dioxide ligase (ADP-forming), EC 6.4.1.2
   H(+) + malonyl-CoA(5-) + ADP + phosphate <=> acetyl-CoA(4-) + ATP + bicarbonate  (intracellular)
   Genes: SYNPCCN_2126 or SYNPCCN_2286 or SYNPCCN_2333 or SYNPCCN_3046

3. (2S,3R)-3-Hydroxybutane-1,2,3-tricarboxylate hydro-lyase, EC 4.2.1.99
   (2S,3R)-3-hydroxybutane-1,2,3-tricarboxylate <=> (Z)-but-2-ene-1,2,3-tricarboxylate + H2O  (intracellular)
   Genes: SYNPCCN_2983

4. ATP:propanoate adenylyltransferase, EC 2.8.3.1, 6.2.1.1, 6.2.1.17
   H(+) + ATP + propionate <=> diphosphate(3-) + propanoyl-AMP(1-)  (intracellular)
   Genes: SYNPCCN_2534

5. Propionyladenylate:CoA propionyltransferase, EC 6.2.1.1, 6.2.1.17
   H(+) + AMP + propionyl-CoA(4-) <=> CoA + propanoyl-AMP(1-)  (intracellular)
   Genes: SYNPCCN_2534

6. ATP:propanoate phosphotransferase, EC 2.7.2.1, 2.7.2.15
   ATP + propionate <=> propanoyl phosphate + ADP  (intracellular)
   Genes: SYNPCCN_0613

7. propanoyl-CoA:phosphate propanoyltransferase, EC 2.3.1.8, 2.3.1.n10
   CoA + propanoyl phosphate <=> propionyl-CoA(4-) + phosphate  (intracellular)
   Genes: SYNPCCN_1130

8. glycerone-phosphate phosphate-lyase (methylglyoxal-forming), EC 4.2.3.3
   methylglyoxal + phosphate <=> glycerone phosphate  (intracellular)
   Genes: MetaCyc_GJOT_2878_MONOMER

9. Propane-1,3-diol:NAD+ 1-oxidoreductase, EC 1.1.1.1, 1.1.1.202
   H(+) + NADH(2-) + propanal <=> propan-1-ol + NAD(+)  (intracellular)
   Genes: MetaCyc_GJOT_1851_MONOMER

10. Succinate:CoA ligase (ADP-forming), EC 6.2.1.4, 6.2.1.5
   ADP + phosphate + succinyl-CoA(5-) <=> CoA + succinate(2-) + ATP  (intracellular)
   Genes: SYNPCCN_0368 or SYNPCCN_1804

11. Succinate:CoA ligase (GDP-forming), EC 6.2.1.4
   H(+) + CoA + succinate(2-) + GTP <=> GDP(2-) + phosphate + succinyl-CoA(5-)  (intracellular)
   Genes: SYNPCCN_0368 or SYNPCCN_1804

Genes: SYNPCCN_0368, SYNPCCN_1804, SYNPCCN_1305, SYNPCCN_2126, SYNPCCN_2286, SYNPCCN_2333, SYNPCCN_3046, SYNPCCN_1130, SYNPCCN_2983, SYNPCCN_2534, SYNPCCN_0613, MetaCyc_GJOT_2878_MONOMER, MetaCyc_GJOT_1851_MONOMER

Subsystem: Propanoate metabolism